One subsystem of Lactococcus lactis subsp cremoris UC509 9 (ModelSEED/AGORA2_models), a genome-scale metabolic model of Lactococcus lactis: 61 reactions and 86 genes.
The model file names no subsystems; reactions are grouped by the subsystem or pathway that their identifiers have in BiGG, VMH, KEGG or MetaCyc, so a group may be only a fragment of its pathway.

1. N-Acetyl-D-glucosamine transport via PEP:Pyr PTS, EC 2.7.1.69
   N-acetyl-D-glucosamine [extracellular] + Phosphoenolpyruvate [cytoplasm] → N-acetyl-D-glucosamine 6-phosphate(2-) [cytoplasm] + Pyruvate [cytoplasm]
   Genes: UC509_RS00525 and unknown genes

2. arbutin transport via PEP:Pyr PTS
   Arbutin [extracellular] + Phosphoenolpyruvate [cytoplasm] → Arbutin 6-phosphate [cytoplasm] + Pyruvate [cytoplasm]
   Genes: unknown genes and UC509_RS00525 and unknown genes

3. L-arabinose transport via ABC system, EC 3.6.3.17
   L-arabinose [extracellular] + ATP [cytoplasm] + H2O [cytoplasm] → ADP [cytoplasm] + L-arabinose [cytoplasm] + H+ [cytoplasm] + phosphate [cytoplasm]
   Genes: (unknown gene and UC509_RS06830 and unknown gene) or UC509_RS02255

4. arsenobetaine transport in via ABC system
   Arsenobetaine [extracellular] + ATP [cytoplasm] + H2O [cytoplasm] → ADP [cytoplasm] + Arsenobetaine [cytoplasm] + H+ [cytoplasm] + phosphate [cytoplasm]
   Genes: UC509_RS07060 and UC509_RS07055 and UC509_RS07055

5. L-aspartate reversible transport via proton symport
   L-aspartate [extracellular] + H+ [extracellular] ⇌ L-aspartate [cytoplasm] + H+ [cytoplasm]

6. cadmium transport out via ABC system, EC 3.6.3.3, 3.6.3.46
   ATP [cytoplasm] + Cadmium [cytoplasm] + H2O [cytoplasm] → ADP [cytoplasm] + Cadmium [extracellular] + H+ [cytoplasm] + phosphate [cytoplasm]
   Genes: UC509_RS05040 or UC509_RS00395

7. cobalt transport in/out via permease (no H+)
   Co2+ [cytoplasm] ⇌ Co2+ [extracellular]
   Genes: UC509_RS12185 or UC509_RS07195 or UC509_RS05190 or UC509_RS03340 or UC509_RS12430

8. Crotono-betaine ABC transport
   ATP [cytoplasm] + crotonobetaine [extracellular] + H2O [cytoplasm] → ADP [cytoplasm] + crotonobetaine [cytoplasm] + H+ [cytoplasm] + phosphate [cytoplasm]
   Genes: UC509_RS07060 and UC509_RS07055 and UC509_RS07055

9. L-cysteine transport via ABC system, EC 3.6.3.21
   ATP [cytoplasm] + L-cysteine [extracellular] + H2O [cytoplasm] → ADP [cytoplasm] + L-cysteine [cytoplasm] + H+ [cytoplasm] + phosphate [cytoplasm]
   Genes: 1111678.3.1028_19.peg or 1111678.3.1030_20.peg or 1111678.3.2138_19.peg

10. diacetyl transport out via proton antiport
   Diacetyl [cytoplasm] + H+ [extracellular] → Diacetyl [extracellular] + H+ [cytoplasm]

11. iron (II) transport via ABC system
   ATP [cytoplasm] + Fe2+ [extracellular] + H2O [cytoplasm] → ADP [cytoplasm] + Fe2+ [cytoplasm] + H+ [cytoplasm] + phosphate [cytoplasm]
   Genes: UC509_RS00950

12. iron (III) transport via ABC system, EC 3.6.3.30
   ATP [cytoplasm] + Fe3+ [extracellular] + H2O [cytoplasm] → ADP [cytoplasm] + Fe3+ [cytoplasm] + H+ [cytoplasm] + phosphate [cytoplasm]

13. Ferrichrome transport via ABC module
   ATP [cytoplasm] + Ferrichrome [extracellular] + H2O [cytoplasm] → ADP [cytoplasm] + Ferrichrome [cytoplasm] + H+ [cytoplasm] + phosphate [cytoplasm]
   Genes: unknown genes and UC509_RS01740 and unknown gene

14. D-fructose transport via PEP:Pyr PTS
   D-Fructose [extracellular] + Phosphoenolpyruvate [cytoplasm] → D-Fructose 1-phosphate [cytoplasm] + Pyruvate [cytoplasm]
   Genes: UC509_RS05005 and UC509_RS00525 and UC509_RS05005 and unknown gene and UC509_RS05005

15. Galactitol transport via PEP:Pyr PTS
   galactitol [extracellular] + Phosphoenolpyruvate [cytoplasm] → Galactitol 1-phosphate [cytoplasm] + Pyruvate [cytoplasm]
   Genes: unknown genes and UC509_RS00525 and unknown genes

16. D-galactose transport via ABC system, EC 3.6.3.17
   ATP [cytoplasm] + D-Galactose [extracellular] + H2O [cytoplasm] → ADP [cytoplasm] + D-Galactose [cytoplasm] + H+ [cytoplasm] + phosphate [cytoplasm]

17. D-glucosamine transport via PEP:Pyr PTS
   D-Glucosamine [extracellular] + Phosphoenolpyruvate [cytoplasm] → D-Glucosamine 6-phosphate [cytoplasm] + Pyruvate [cytoplasm]
   Genes: unknown gene and UC509_RS00525

18. gbbtn[c] ABC transport
   ATP [cytoplasm] + gamma-butyrobetaine [extracellular] + H2O [cytoplasm] → ADP [cytoplasm] + gamma-butyrobetaine [cytoplasm] + H+ [cytoplasm] + phosphate [cytoplasm]
   Genes: UC509_RS07060 and UC509_RS07055 and UC509_RS07055

19. D-gluconate transport via proton symport, reversible
   D-gluconate [extracellular] + H+ [extracellular] ⇌ D-gluconate [cytoplasm] + H+ [cytoplasm]
   Genes: UC509_RS10880

20. D-glucose transport via ABC system, EC 3.6.3.17
   ATP [cytoplasm] + D-glucose [extracellular] + H2O [cytoplasm] → ADP [cytoplasm] + D-glucose [cytoplasm] + H+ [cytoplasm] + phosphate [cytoplasm]
   Genes: (UC509_RS06830 and unknown genes or UC509_RS02255

21. D-glucose transport via PEP:Pyr PTS
   D-glucose [extracellular] + Phosphoenolpyruvate [cytoplasm] → D-Glucose 6-phosphate [cytoplasm] + Pyruvate [cytoplasm]
   Genes: unknown genes and UC509_RS00525

22. Glycine betaine transport via ABC system
   ATP [cytoplasm] + glycine betaine [extracellular] + H2O [cytoplasm] → ADP [cytoplasm] + glycine betaine [cytoplasm] + H+ [cytoplasm] + phosphate [cytoplasm]
   Genes: (UC509_RS07055 and UC509_RS07060 and UC509_RS07055) or UC509_RS04390 or UC509_RS04395 or UC509_RS07060

23. Gly-Cys ABC transporter
   ATP [cytoplasm] + Gly-Cys [extracellular] + H2O [cytoplasm] → ADP [cytoplasm] + Gly-Cys [cytoplasm] + H+ [cytoplasm] + phosphate [cytoplasm]
   Genes: UC509_RS11560 or UC509_RS01845 or UC509_RS08970 or UC509_RS08960 or UC509_RS11570 or UC509_RS01835 or UC509_RS01840 or UC509_RS08955 or UC509_RS01825 or UC509_RS02660 or UC509_RS11575 or UC509_RS01820

24. Glycyl-L-tyrosine transport via ABC system
   ATP [cytoplasm] + Glycyl-L-tyrosine [extracellular] + H2O [cytoplasm] → ADP [cytoplasm] + Glycyl-L-tyrosine [cytoplasm] + H+ [cytoplasm] + phosphate [cytoplasm]
   Genes: UC509_RS08970 or UC509_RS01845 or UC509_RS11560 or UC509_RS08960 or UC509_RS11570 or UC509_RS01835 or UC509_RS01840 or UC509_RS02660 or UC509_RS01825 or UC509_RS08955 or UC509_RS01820 or UC509_RS11575

25. Heme transport via ABC system, EC 3.6.3.41
   ATP [cytoplasm] + H2O [cytoplasm] + Protoheme [extracellular] → ADP [cytoplasm] + H+ [cytoplasm] + Protoheme [cytoplasm] + phosphate [cytoplasm]

26. L-isoleucine reversible transport via proton symport
   H+ [extracellular] + L-isoleucine [extracellular] ⇌ H+ [cytoplasm] + L-isoleucine [cytoplasm]
   Genes: UC509_RS03440

27. Lactose transport via PEP:Pyr PTS, EC 2.8.3.1
   Lactose [extracellular] + Phosphoenolpyruvate [cytoplasm] → Lactose 6-phosphate [cytoplasm] + Pyruvate [cytoplasm]
   Genes: UC509_RS11470 or UC509_RS11475 or UC509_RS11470

28. L-leucine reversible transport via proton symport
   H+ [extracellular] + L-leucine [extracellular] ⇌ H+ [cytoplasm] + L-leucine [cytoplasm]
   Genes: UC509_RS03440

29. maltohexaose transport via ABC system
   ATP [cytoplasm] + H2O [cytoplasm] + Maltohexaose [extracellular] → ADP [cytoplasm] + H+ [cytoplasm] + Maltohexaose [cytoplasm] + phosphate [cytoplasm]
   Genes: UC509_RS08175 or UC509_RS08180 or UC509_RS08170

30. Maltotriose transport via ABC system, EC 3.6.3
   ATP [cytoplasm] + H2O [cytoplasm] + maltotriose [extracellular] → ADP [cytoplasm] + H+ [cytoplasm] + maltotriose [cytoplasm] + phosphate [cytoplasm]
   Genes: UC509_RS08170 and UC509_RS08175 and unknown gene and UC509_RS08180

31. maltose transport via ABC system, EC 3.6.3.19
   ATP [cytoplasm] + H2O [cytoplasm] + Maltose [extracellular] → ADP [cytoplasm] + H+ [cytoplasm] + Maltose [cytoplasm] + phosphate [cytoplasm]
   Genes: (unknown gene and UC509_RS06830 and unknown gene) or UC509_RS02255 or (UC509_RS08175 and UC509_RS08180 and UC509_RS08170)

32. maltose transport via PEP:Pyr PTS
   Maltose [extracellular] + Phosphoenolpyruvate [cytoplasm] → Maltose 6-phosphate [cytoplasm] + Pyruvate [cytoplasm]
   Genes: unknown gene and UC509_RS00525 and unknown genes

33. mannose transport via ABC transporter
   ATP [cytoplasm] + H2O [cytoplasm] + D-Mannose [extracellular] → ADP [cytoplasm] + H+ [cytoplasm] + D-Mannose [cytoplasm] + phosphate [cytoplasm]

34. D-mannose transport via PEP:Pyr PTS
   D-Mannose [extracellular] + Phosphoenolpyruvate [cytoplasm] → D-Mannose 6-phosphate [cytoplasm] + Pyruvate [cytoplasm]
   Genes: UC509_RS08240 or (UC509_RS08230 and UC509_RS00525 and UC509_RS08235 and UC509_RS08230 and unknown gene)

35. D-methionine transport via ABC system
   ATP [cytoplasm] + H2O [cytoplasm] + D-Methionine [extracellular] → ADP [cytoplasm] + H+ [cytoplasm] + D-Methionine [cytoplasm] + phosphate [cytoplasm]
   Genes: UC509_RS01705 and (UC509_RS01685 or UC509_RS01675 or UC509_RS01680 or UC509_RS01695) and unknown gene

36. L-methionine S-oxide transport via ABC system
   ATP [cytoplasm] + H2O [cytoplasm] + L-Methionine Sulfoxide [extracellular] → ADP [cytoplasm] + H+ [cytoplasm] + L-Methionine Sulfoxide [cytoplasm] + phosphate [cytoplasm]
   Genes: UC509_RS01705 and (UC509_RS01675 or UC509_RS01695 or UC509_RS01680 or UC509_RS01685) and unknown gene

37. L-methionine R-oxide transport via ABC system
   ATP [cytoplasm] + H2O [cytoplasm] + L-methionine-R-sulfoxide [extracellular] → ADP [cytoplasm] + H+ [cytoplasm] + L-methionine-R-sulfoxide [cytoplasm] + phosphate [cytoplasm]
   Genes: UC509_RS01705 and (UC509_RS01680 or UC509_RS01695 or UC509_RS01675 or UC509_RS01685) and unknown gene

38. L-methionine transport via ABC system
   ATP [cytoplasm] + H2O [cytoplasm] + L-methionine [extracellular] → ADP [cytoplasm] + H+ [cytoplasm] + L-methionine [cytoplasm] + phosphate [cytoplasm]
   Genes: 1111678.3.342_25.peg or 1111678.3.343_25.peg or 1111678.3.344_25.peg or 1111678.3.346_25.peg or 1111678.3.347_23.peg or 1111678.3.348_24.peg or 1111678.3.349_26.peg or 1111678.3.350_27.peg or 1111678.3.351_28.peg or 1111678.3.352_28.peg

39. mannitol transport via PEP:Pyr PTS
   D-Mannitol [extracellular] + Phosphoenolpyruvate [cytoplasm] → D-Mannitol 1-phosphate [cytoplasm] + Pyruvate [cytoplasm]
   Genes: UC509_RS00135 and UC509_RS00155 and UC509_RS00525 and UC509_RS00135 and unknown gene

40. manganese transport via ABC system, EC 3.6.3.35
   ATP [cytoplasm] + H2O [cytoplasm] + Mn2+ [extracellular] → ADP [cytoplasm] + H+ [cytoplasm] + Mn2+ [cytoplasm] + phosphate [cytoplasm]
   Genes: unknown genes and UC509_RS06625 and UC509_RS06630

41. manganese transport in via proton symport
   H+ [extracellular] + Mn2+ [extracellular] → H+ [cytoplasm] + Mn2+ [cytoplasm]
   Genes: UC509_RS05390 or UC509_RS09480 or UC509_RS11420

42. phosphate transport via ABC system, EC 3.6.3.27
   ATP [cytoplasm] + H2O [cytoplasm] + phosphate [extracellular] → ADP [cytoplasm] + H+ [cytoplasm] + 2 phosphate [cytoplasm]
   Genes: (UC509_RS08320 or UC509_RS08325) and (UC509_RS08305 or UC509_RS08300) and UC509_RS08310 and UC509_RS08315

43. L-proline transport via ABC system
   ATP [cytoplasm] + H2O [cytoplasm] + L-proline [extracellular] → ADP [cytoplasm] + H+ [cytoplasm] + phosphate [cytoplasm] + L-proline [cytoplasm]
   Genes: UC509_RS04390 or UC509_RS04395

44. Putrescine-ABC transport, EC 3.6.3.31
   ATP [cytoplasm] + H2O [cytoplasm] + Putrescine [extracellular] → ADP [cytoplasm] + H+ [cytoplasm] + phosphate [cytoplasm] + Putrescine [cytoplasm]
   Genes: unknown gene and UC509_RS05890 and UC509_RS05895 and UC509_RS05885 and unknown genes and UC509_RS05880

45. D-ribose transport via ABC system, EC 3.6.3.17
   ATP [cytoplasm] + H2O [cytoplasm] + D-ribose [extracellular] → ADP [cytoplasm] + H+ [cytoplasm] + phosphate [cytoplasm] + D-ribose [cytoplasm]
   Genes: unknown gene and UC509_RS07925 and unknown genes

46. salicin transport via PEP:Pyr PTS
   Phosphoenolpyruvate [cytoplasm] + Salicin [extracellular] → Pyruvate [cytoplasm] + Salicin 6-phosphate [cytoplasm]
   Genes: unknown genes and UC509_RS00525 and unknown genes

47. sulfate transport in via proton symport
   H+ [extracellular] + sulfate [extracellular] ⇌ H+ [cytoplasm] + sulfate [cytoplasm]
   Genes: UC509_RS00180

48. spermidine transport via ABC system, EC 3.6.3.31
   ATP [cytoplasm] + H2O [cytoplasm] + Spermidine [extracellular] → ADP [cytoplasm] + H+ [cytoplasm] + phosphate [cytoplasm] + Spermidine [cytoplasm]
   Genes: unknown genes and UC509_RS05880 and unknown gene and UC509_RS05895 and UC509_RS05890 and UC509_RS05885

49. sucrose transport via PEP:Pyr PTS, EC 2.7.1.69
   Phosphoenolpyruvate [cytoplasm] + Sucrose [extracellular] → Pyruvate [cytoplasm] + Sucrose 6-phosphate [cytoplasm]
   Genes: unknown gene and UC509_RS00525 and UC509_RS05690 and UC509_RS05690

50. thiamine transport via ABC system
   ATP [cytoplasm] + H2O [cytoplasm] + Thiamin [extracellular] → ADP [cytoplasm] + H+ [cytoplasm] + phosphate [cytoplasm] + Thiamin [cytoplasm]
   Genes: 1111678.3.341.peg

51. L-threonine reversible transport via proton symport
   H+ [extracellular] + L-threonine [extracellular] ⇌ H+ [cytoplasm] + L-threonine [cytoplasm]

52. trehalose transport via PEP:Pyr PTS, EC 2.7.1.69
   Phosphoenolpyruvate [cytoplasm] + Trehalose [extracellular] → Pyruvate [cytoplasm] + alpha,alpha-Trehalose 6-phosphate [cytoplasm]
   Genes: UC509_RS02295 and UC509_RS00525 and UC509_RS02295 and unknown gene

53. uracil transport in via proton symport
   H+ [extracellular] + uracil [extracellular] → H+ [cytoplasm] + uracil [cytoplasm]
   Genes: UC509_RS07700

54. L-valine reversible transport via proton symport
   H+ [extracellular] + L-valine [extracellular] ⇌ H+ [cytoplasm] + L-valine [cytoplasm]
   Genes: UC509_RS03440

55. xanthine transport in via proton symport
   H+ [extracellular] + Xanthine [extracellular] → H+ [cytoplasm] + Xanthine [cytoplasm]
   Genes: 1111678.3.1224.peg

56. Copper transport via ABC system, EC 3.6.3.4
   ATP [cytoplasm] + Cu2+ [extracellular] + H2O [cytoplasm] → ADP [cytoplasm] + Cu2+ [cytoplasm] + H+ [cytoplasm] + phosphate [cytoplasm]
   Genes: UC509_RS00395 or UC509_RS05040 or UC509_RS04260

57. Copper export via ATPase, EC 3.6.3, 3.6.3.4
   ATP [cytoplasm] + Cu2+ [cytoplasm] + H2O [cytoplasm] → ADP [cytoplasm] + Cu2+ [extracellular] + H+ [cytoplasm] + phosphate [cytoplasm]
   Genes: UC509_RS05040 or UC509_RS04260 or UC509_RS00395

58. magnesium transport via ABC system, EC 3.6.3.2
   ATP [cytoplasm] + H2O [cytoplasm] + magnesium [extracellular] → ADP [cytoplasm] + H+ [cytoplasm] + magnesium [cytoplasm] + phosphate [cytoplasm]

59. magnesium transport in/out via permease (no H+)
   magnesium [cytoplasm] ⇌ magnesium [extracellular]
   Genes: UC509_RS05190 or UC509_RS03340 or UC509_RS07195 or UC509_RS12185 or UC509_RS12430

60. Zinc transport out via antiport
   H+ [extracellular] + potassium [extracellular] + Zinc [cytoplasm] ⇌ H+ [cytoplasm] + potassium [cytoplasm] + Zinc [extracellular]
   Genes: UC509_RS07720

61. zinc transport via ABC system, EC 3.6.3.5
   ATP [cytoplasm] + H2O [cytoplasm] + Zinc [extracellular] → ADP [cytoplasm] + H+ [cytoplasm] + phosphate [cytoplasm] + Zinc [cytoplasm]
   Genes: UC509_RS10505 and UC509_RS10515 and UC509_RS10510

Subsystem: Transport